Oxidative Phosphorylation in Noviherbaspirillum massiliense JC206
Subsystem of EMBL GEMs Noviherbaspirillum massiliense JC206, a genome-scale metabolic model of Noviherbaspirillum massiliense JC206. It holds 25 reactions and 38 genes.
The model file names no subsystems; reactions are grouped by the subsystem or pathway that their identifiers have in BiGG, VMH, KEGG or MetaCyc, so a group may be only a fragment of its pathway.

- ATP [cytosol] + H2O [cytosol] + Calcium [extracellular space] => ADP [cytosol] + Calcium [cytosol] + H+ [cytosol] + Phosphate [cytosol]. Calcium transport via ABC system (EC 3.6.3.8), encoded by WP_019142689.1.
- 2 H+ [cytosol] + 0.5 O2 [cytosol] + Ubiquinol-8 [cytosol] => H2O [cytosol] + Ubiquinone-8 [cytosol] + 2 H+ [periplasm]. Cytochrome oxidase bd (ubiquinol-8: 2 protons) (periplasm), encoded by WP_019140743.1 and WP_019140744.1.
- 4 H+ [cytosol] + 0.5 O2 [cytosol] + Ubiquinol-8 [cytosol] => H2O [cytosol] + Ubiquinone-8 [cytosol] + 4 H+ [periplasm]. Cytochrome oxidase bo3 (ubiquinol-8: 4 protons) (periplasm), encoded by WP_019141845.1 and WP_019141846.1 and WP_019141847.1 and WP_034348516.1.
- Glycerol 3-phosphate + Ubiquinone-8 => Dihydroxyacetone phosphate + Ubiquinol-8 in the cytosol. Glycerol-3-phosphate dehydrogenase (ubiquinone-8), encoded by WP_019139927.1 or WP_019142245.1.
- Glycerol 3-phosphate + Menaquinone 8 => Dihydroxyacetone phosphate + Menaquinol 8 in the cytosol. Glycerol-3-phosphate dehydrogenase (menaquinone-8), encoded by WP_019142245.1.
- Ubiquinone-8 [cytosol] + D-Glucose [periplasm] + H2O [periplasm] => Ubiquinol-8 [cytosol] + D-Gluconate [periplasm] + H+ [periplasm]. Glucose dehydrogenase (ubiquinone-8 as acceptor) (periplasm), encoded by WP_019140974.1.
- L-Lactate + Ubiquinone-8 => Pyruvate + Ubiquinol-8 in the cytosol. L-Lactate dehydrogenase (ubiquinone) (EC 1.1.2.3), encoded by WP_019141599.1 and WP_019141600.1 and WP_019141616.1.
- H2O + Pyruvate + Ubiquinone-8 => Acetate + CO2 + Ubiquinol-8 in the cytosol. Pyruvate oxidase, encoded by WP_026076219.1.
- L-Lactate + Menaquinone 8 => Menaquinol 8 + Pyruvate in the cytosol. L-Lactate dehydrogenase (menaquinone) (EC 1.1.2.3), encoded by WP_019141599.1 and WP_019141600.1 and WP_019141616.1.
- H+ + Menaquinone 8 + Nicotinamide adenine dinucleotide - reduced => Menaquinol 8 + Nicotinamide adenine dinucleotide in the cytosol. NADH dehydrogenase (menaquinone-8 & 0 protons), encoded by WP_019141008.1 or WP_019141138.1.
- H+ + Nicotinamide adenine dinucleotide - reduced + Ubiquinone-8 => Nicotinamide adenine dinucleotide + Ubiquinol-8 in the cytosol. NADH dehydrogenase (ubiquinone-8 ), encoded by WP_019141008.1.
- H+ + Nicotinamide adenine dinucleotide phosphate - reduced + Ubiquinone-8 => Nicotinamide adenine dinucleotide phosphate + Ubiquinol-8 in the cytosol. NADPH Quinone Reductase (Ubiquinone-8), encoded by WP_026075652.1.
- H+ + Menaquinone 8 + Nicotinamide adenine dinucleotide phosphate - reduced => Menaquinol 8 + Nicotinamide adenine dinucleotide phosphate in the cytosol. NADPH Quinone Reductase (Menaquinone-8), encoded by WP_019141138.1.
- Nicotinamide adenine dinucleotide + Nicotinamide adenine dinucleotide phosphate - reduced => Nicotinamide adenine dinucleotide - reduced + Nicotinamide adenine dinucleotide phosphate in the cytosol. NAD transhydrogenase (EC 1.6.1.3), encoded by WP_019139481.1 and WP_019139482.1.
- H+ + Nicotinamide adenine dinucleotide phosphate - reduced + Ubiquinone => Nicotinamide adenine dinucleotide phosphate + Ubiquinol in the cytosol. QRr, encoded by WP_026075875.1.
- Flavin adenine dinucleotide reduced + Ubiquinone-8 => Flavin adenine dinucleotide oxidized + Ubiquinol-8 in the cytosol. Succinate dehyrdogenase, encoded by WP_019141271.1 and WP_019141272.1 and WP_019141273.1 and WP_019141274.1.
- Ubiquinone-8 + Succinate => Fumarate + Ubiquinol-8 in the cytosol. Succinate dehydrogenase (irreversible), encoded by WP_019141271.1 and WP_019141272.1 and WP_019141273.1 and WP_019141274.1.
- Nicotinamide adenine dinucleotide - reduced [cytosol] + Nicotinamide adenine dinucleotide phosphate [cytosol] + 2 H+ [extracellular space] => 2 H+ [cytosol] + Nicotinamide adenine dinucleotide [cytosol] + Nicotinamide adenine dinucleotide phosphate - reduced [cytosol]. NAD(P) transhydrogenase (EC 1.6.1.1), encoded by WP_019139481.1 and WP_019139482.1.
- Nicotinamide adenine dinucleotide - reduced [cytosol] + Nicotinamide adenine dinucleotide phosphate [cytosol] + 2 H+ [periplasm] => 2 H+ [cytosol] + Nicotinamide adenine dinucleotide [cytosol] + Nicotinamide adenine dinucleotide phosphate - reduced [cytosol]. NAD(P) transhydrogenase (periplasm) (EC 1.6.1.1), encoded by WP_019139481.1 and WP_019139482.1.
- H+ + Nicotinamide adenine dinucleotide phosphate - reduced + Oxidized thioredoxin => Nicotinamide adenine dinucleotide phosphate + Reduced thioredoxin in the cytosol. Thioredoxin reductase (NADPH) (EC 1.8.1.9), encoded by WP_019139905.1 or WP_019141456.1 or WP_019141755.1 or WP_019142367.1 or WP_019142935.1 or WP_026075929.1 or (WP_019141456.1 and WP_019141685.1) or (WP_019141456.1 and WP_019141755.1).
- 0.5 O2 + 2 Ferrocytochrome c C42H53FeN8O6S2 => H2O + 2 Ferricytochrome c in the cytosol. CYO1b, encoded by WP_019142065.1 and WP_019142067.1 and WP_026076016.1 and WP_026076017.1.
- 2 H+ [cytosol] + Ubiquinol-8 [cytosol] + 2 Ferricytochrome c [cytosol] => Ubiquinone-8 [cytosol] + 2 H+ [periplasm] + 2 Ferrocytochrome c C42H53FeN8O6S2 [cytosol]. CYO1 KT, encoded by WP_019139623.1 and WP_019143288.1 and WP_020693797.1.
- 2-Demethylmenaquinone 8 + Glycerol 3-phosphate => 2-Demethylmenaquinol 8 + Dihydroxyacetone phosphate in the cytosol. Glycerol-3-phosphate dehydrogenase (demethylmenaquinone-8) (EC 1.1.99.5), encoded by WP_019142245.1.
- 2-Demethylmenaquinol 8 [cytosol] + H+ [extracellular space] + Trimethylamine N-oxide [extracellular space] => 2-Demethylmenaquinone 8 [cytosol] + H2O [extracellular space] + Trimethylamine [extracellular space]. Trimethylamine N-oxide reductase (demethylmenaquinol 8), no gene assigned.
- 2-Demethylmenaquinone 8 + H+ + Nicotinamide adenine dinucleotide - reduced => 2-Demethylmenaquinol 8 + Nicotinamide adenine dinucleotide in the cytosol. NADH dehydrogenase (demethylmenaquinone-8 & 0 protons), encoded by WP_019141008.1.

Genes: WP_019142689.1, WP_019142065.1, WP_019142067.1, WP_026076016.1, WP_026076017.1, WP_019139623.1, WP_019143288.1, WP_020693797.1, WP_019140743.1, WP_019140744.1, WP_019141845.1, WP_019141846.1, WP_019141847.1, WP_034348516.1, WP_019139927.1, WP_019142245.1, WP_019140974.1, WP_019141599.1, WP_019141600.1, WP_019141616.1, WP_019141008.1, WP_019141138.1, WP_026075652.1, WP_019139481.1, WP_019139482.1, WP_026076219.1, WP_026075875.1, WP_019141271.1, WP_019141272.1, WP_019141273.1, WP_019141274.1, WP_019139905.1, WP_019141456.1, WP_019141755.1, WP_019142367.1, WP_019142935.1, WP_026075929.1, WP_019141685.1